A KEGG organism pathway
Organism: Listeria monocytogenes M7 (serotype 4a) (Prokaryotes > Bacteria > Bacilli > Listeria)
The steps and any description are KEGG's general ones. This genome's genes are matched to them by orthology.

[Reactions]
* 4-Methylcatechol => 2-Hydroxy-5-methyl-cis,cis-muconic semialdehyde. 4-Methylcatechol + Oxygen <=> 2-Hydroxy-5-methyl-cis,cis-muconic semialdehyde (R05295, EC 1.13.11.2). Catalysed by catechol 2,3-dioxygenase: LMM7_0675.
* 2-Hydroxy-5-methyl-cis,cis-muconate <=> 2-Oxo-5-methyl-cis-muconate (R05389, EC 5.3.2.6). Catalysed by 4-oxalocrotonate tautomerase: LMM7_2607.
* 2,3-Dihydroxytoluene => 2-Hydroxy-6-keto-2,4-heptadienoate. 2,3-Dihydroxytoluene + Oxygen <=> 2-Hydroxy-6-keto-2,4-heptadienoate (R04089, EC 1.13.11.2). Catalysed by catechol 2,3-dioxygenase: LMM7_0675.

This pathway is Xylene degradation - Listeria monocytogenes M7 (serotype 4a).
KEGG pathway lmq00622
Class: Metabolism > Xenobiotics biodegradation and metabolism
